folate polyglutamylation in an organism or community that the file does not name
Subsystem of SRR22360824_bin.17 (ParkinsonLab/Chicken_microbiome), a genome-scale metabolic model of an organism or community that the file does not name. It holds 7 reactions and 3 genes.

1. 7,8-dihydropteroate:L-glutamate ligase (ADP-forming), EC 6.3.2.12
   ATP + L-Glutamate + Dihydropteroate → Phosphate + H+ + ADP + Dihydrofolate  (cytosol)
   Genes: k141_110587_7942_8955

2. Tetrahydrofolate:L-glutamate gamma-ligase (ADP-forming), EC 6.3.2.17
   ATP + L-Glutamate + Tetrahydrofolate → Phosphate + H+ + ADP + THF-L-glutamate  (cytosol)
   Genes: k141_110587_7972_9201

3. Formate:tetrahydrofolate ligase (ADP-forming), EC 6.3.4.3
   ATP + Formate + Tetrahydrofolate → Phosphate + ADP + 10-Formyltetrahydrofolate  (cytosol)
   Genes: k141_16653_30908_32563

4. 10-Formyltetrahydrofolate:L-glutamate ligase (ADP-forming), EC 6.3.2.12
   ATP + L-Glutamate + 10-Formyltetrahydrofolate → Phosphate + H+ + ADP + 10-Formyl-THF-L-glutamate  (cytosol)
   Genes: k141_110587_7942_8955

5. 10-Formyltetrahydrofolyl L-glutamate:L-glutamate gamma-ligase (ADP-forming), EC 6.3.2.17
   ATP + L-Glutamate + 10-Formyl-THF-L-glutamate → Phosphate + H+ + ADP + 10-Formyl-THF-polyglutamate  (cytosol)
   Genes: k141_110587_7972_9201

6. 5,10-Methylenetetrahydrofolate:glycine hydroxymethyltransferase, EC 2.1.2.1
   H2O + Glycine + 5-10-Methylenetetrahydrofolate ⇌ Tetrahydrofolate + L-Serine  (cytosol)

7. 5,10-methylenetetrahydromethanopterin:glycine hydroxymethyltransferase, EC 2.1.2.1
   L-Serine + H4MPT → H2O + Glycine + 5,10-Methylenetetrahydromethanopterin  (cytosol) Closed in the default model.

Genes: k141_110587_7972_9201, k141_16653_30908_32563, k141_110587_7942_8955